# Cardiolipin Biosynthesis CL(16:1(9Z)/22:6(4Z,7Z,10Z,13Z,16Z,19Z)/22:6(4Z,7Z,10Z,13Z,16Z,19Z)/22:5(7Z,10Z,13Z,16Z,19Z)) (SMP0027927, PW028804)

Organism: Homo sapiens
Category: Metabolic

## Steps
1. NADH + Dihydroxyacetone phosphate + Hydrogen Ion => NAD + Glycerol 3-phosphate; enzyme: Glycerol-3-phosphate dehydrogenase [NAD(+)], cytoplasmic (GPD1)
2. Palmitoleyl-CoA + Glycerol 3-phosphate => Coenzyme A + LPA(16:1(9Z)/0:0); enzyme: Glycerol-3-phosphate acyltransferase 1, mitochondrial (GPAM)
3. Docosahexaenoyl-CoA + LPA(16:1(9Z)/0:0) => Coenzyme A + PA(16:1(9Z)/22:6(4Z,7Z,10Z,13Z,16Z,19Z)); enzyme: 1-acyl-sn-glycerol-3-phosphate acyltransferase epsilon (AGPAT5)
4. PA(16:1(9Z)/22:6(4Z,7Z,10Z,13Z,16Z,19Z)) + Cytidine triphosphate => CDP-DG(16:1(9Z)/22:6(4Z,7Z,10Z,13Z,16Z,19Z)) + Pyrophosphate; enzyme: Phosphatidate cytidylyltransferase 2 (CDS2); EC 2.7.7.41
5. CDP-DG(16:1(9Z)/22:6(4Z,7Z,10Z,13Z,16Z,19Z)) + Glycerol 3-phosphate => PGP(16:1(9Z)/22:6(4Z,7Z,10Z,13Z,16Z,19Z)) + Cytidine monophosphate; enzyme: CDP-diacylglycerol--glycerol-3-phosphate 3-phosphatidyltransferase, mitochondrial (PGS1); EC 2.7.8.5
6. PGP(16:1(9Z)/22:6(4Z,7Z,10Z,13Z,16Z,19Z)) + Water => PG(16:1(9Z)/22:6(4Z,7Z,10Z,13Z,16Z,19Z)) + Phosphate; enzyme: Phosphatidylglycerophosphatase and protein-tyrosine phosphatase 1 (PTPMT1)
7. PG(16:1(9Z)/22:6(4Z,7Z,10Z,13Z,16Z,19Z)) + CDP-DG(22:6(4Z,7Z,10Z,13Z,16Z,19Z)/22:5(7Z,10Z,13Z,16Z,19Z)) => Cytidine monophosphate + CL(16:1(9Z)/22:6(4Z,7Z,10Z,13Z,16Z,19Z)/22:6(4Z,7Z,10Z,13Z,16Z,19Z)/22:5(7Z,10Z,13Z,16Z,19Z)); enzyme: Cardiolipin synthase (CRLS1)

## Linked pathways
Glycolysis via Dihydroxyacetone phosphate

## Proteins
Phosphatidate cytidylyltransferase 2 (CDS2, O95674); Cardiolipin synthase (CRLS1, Q9UJA2); CDP-diacylglycerol--glycerol-3-phosphate 3-phosphatidyltransferase, mitochondrial (PGS1, Q32NB8); Glycerol-3-phosphate acyltransferase 1, mitochondrial (GPAM, Q9HCL2); Glycerol-3-phosphate dehydrogenase [NAD(+)], cytoplasmic (GPD1, P21695); Phosphatidylglycerophosphatase and protein-tyrosine phosphatase 1 (PTPMT1, Q8WUK0); 1-acyl-sn-glycerol-3-phosphate acyltransferase epsilon (AGPAT5, Q9NUQ2)

## Metabolites
CDP-DG(16:1(9Z)/22:6(4Z,7Z,10Z,13Z,16Z,19Z)); CDP-DG(22:6(4Z,7Z,10Z,13Z,16Z,19Z)/22:5(7Z,10Z,13Z,16Z,19Z)); CL(16:1(9Z)/22:6(4Z,7Z,10Z,13Z,16Z,19Z)/22:6(4Z,7Z,10Z,13Z,16Z,19Z)/22:5(7Z,10Z,13Z,16Z,19Z)); Coenzyme A; Cytidine monophosphate; Cytidine triphosphate; Dihydroxyacetone phosphate; Docosahexaenoyl-CoA; Glycerol 3-phosphate; Hydrogen Ion; LPA(16:1(9Z)/0:0); NAD; NADH; PA(16:1(9Z)/22:6(4Z,7Z,10Z,13Z,16Z,19Z)); PG(16:1(9Z)/22:6(4Z,7Z,10Z,13Z,16Z,19Z)); PGP(16:1(9Z)/22:6(4Z,7Z,10Z,13Z,16Z,19Z)); Palmitoleyl-CoA; Phosphate; Pyrophosphate; Water

## Description
Cardiolipin (CL) is an important component of the inner mitochondrial membrane where it constitutes about 20% of the total lipid composition. It is essential for the optimal function of numerous enzymes that are involved in mitochondrial energy metabolism. (Wikipedia) Cardiolipin biosynthesis occurs mainly in the mitochondria, but there also exists an alternative synthesis route for CDP-diacylglycerol that takes place in the endoplasmic reticulum. This second route may supplement this pathway. All membrane-localized enzymes are coloured dark green in the image. First, dihydroxyacetone phosphate (or glycerone phosphate) from glycolysis is used by the cytosolic enzyme glycerol-3-phosphate dehydrogenase [NAD(+)] to synthesize sn-glycerol 3-phosphate. Second, the mitochondrial outer membrane enzyme glycerol-3-phosphate acyltransferase esterifies an acyl-group to the sn-1 position of sn-glycerol 3-phosphate to form 1-acyl-sn-glycerol 3-phosphate (lysophosphatidic acid or LPA). Third, the enzyme 1-acyl-sn-glycerol-3-phosphate acyltransferase converts LPA into phosphatidic acid (PA or 1,2-diacyl-sn-glycerol 3-phosphate) by esterifying an acyl-group to the sn-2 position of the glycerol backbone. PA is then transferred to the inner mitochondrial membrane to continue cardiolipin synthesis. Fourth, magnesium-dependent phosphatidate cytidylyltransferase catalyzes the conversion of PA into CDP-diacylglycerol. Fifth, CDP-diacylglycerol--glycerol-3-phosphate 3-phosphatidyltransferase synthesizes phosphatidylglycerophosphate (PGP). Sixth, phosphatidylglycerophosphatase and protein-tyrosine phosphatase dephosphorylates PGP to form phosphatidylglycerol (PG). Last, cardiolipin synthase catalyzes the synthesis of cardiolipin by transferring a phosphatidyl group from a second CDP-diacylglycerol to PG. It requires a divalent metal cation cofactor.

## References
PMID 16678169, PMID 21173190, PMID 22409430, PMID 18238778, PMID 16460752, PMID 24549054, PMID 7772607, PMID 14702039, PMID 17974005